Heme synthesis in Lachnoclostridium nov ERR1022273
Subsystem of AGORA2 Lachnoclostridium nov ERR1022273, a genome-scale metabolic model of Lachnoclostridium nov ERR1022273, version 2.01. It holds 5 reactions and 4 genes.
Reactions are grouped by the subsystem they have in other AGORA2 strains.

1. Coproporphyrinogen Oxidase (O2 Required) (CPPPGO), EC 1.3.3.3
   Coproporphyrinogen III + 2 H+ + O2 → 2 CO2 + 2 H2O + Protoporphyrinogen IX  (cytoplasm)
   Genes: ERR1022273.contigs.RAST.CDS.2068
   Rhea 18260; KEGG R03220; MetaNetX MNXR96880

2. glutamate-1-semialdehyde aminotransferase (G1SAT), EC 5.4.3.8
   L-Glutamate 1-semialdehyde ⇌ 5-Amino-4-oxopentanoate  (cytoplasm)
   Genes: ERR1022273.contigs.RAST.CDS.2057
   MetaNetX MNXR2422

3. Porphobilinogen Synthase (PPBNGS), EC 4.2.1.24
   2 5-Amino-4-oxopentanoate → 2 H2O + H+ + Porphobilinogen  (cytoplasm)
   Genes: ERR1022273.contigs.RAST.CDS.2056
   Rhea 24067; KEGG R00036; MetaNetX MNXR103095

4. Hydroxymethylbilane Synthase (HMBS), EC 2.5.1.61, 4.3.1.8
   H2O + 4 Porphobilinogen → Hydroxymethylbilane + 4 Ammonium  (cytoplasm)
   Genes: ERR1022273.contigs.RAST.CDS.2214
   Rhea 13188; KEGG R00084; MetaNetX MNXR100658

5. Uroporphyrinogen-Iii Synthase (UPP3S), EC 4.2.1.75
   Hydroxymethylbilane → H2O + Uroporphyrinogen III  (cytoplasm)
   KEGG R03165; MetaNetX MNXR105139